De Novo Triacylglycerol Biosynthesis TG(20:0/16:0/i-13:0) (SMP0033699, PW034601)

Organism: Homo sapiens
Category: Metabolic

Description:
A triglyceride (TG, triacylglycerol, TAG, or triacylglyceride) is an ester derived from glycerol and three fatty acids. Triglycerides are the main constituents of body fat in humans and other animals, as well as vegetable fat. They are also present in the blood to enable the bidirectional transference of adipose fat and blood glucose from the liver, and are a major component of human skin oils. (Wikipedia) De novo biosynthesis of triglycerides is also known as the phosphatidic acid pathway, and it is mainly associated with the liver and adipose tissue. All membrane-localized enzymes are coloured dark green in the image. First, dihydroxyacetone phosphate (or glycerone phosphate) from glycolysis is used by the cytosolic enzyme glycerol-3-phosphate dehydrogenase [NAD(+)] to synthesize sn-glycerol 3-phosphate. Second, the mitochondrial outer membrane enzyme glycerol-3-phosphate acyltransferase esterifies an acyl-group to the sn-1 position of sn-glycerol 3-phosphate to form 1-acyl-sn-glycerol 3-phosphate (lysophosphatidic acid or LPA). The next three steps are localized to the endoplasmic reticulum membrane. The enzyme 1-acyl-sn-glycerol-3-phosphate acyltransferase converts LPA into phosphatidic acid (1,2-diacyl-sn-glycerol 3-phosphate) by esterifying an acyl-group to the sn-2 position of the glycerol backbone. Next, magnesium-dependent phosphatidate phosphatase catalyzes the conversion of phosphatidic acid into diacylglycerol. Last, the enzyme diacylglycerol O-acyltransferase synthesizes triacylglycerol from diacylglycerol and a fatty acyl-CoA.

Proteins:
Glycerol-3-phosphate acyltransferase 1, mitochondrial (GPAM, Q9HCL2); Glycerol-3-phosphate dehydrogenase [NAD(+)], cytoplasmic (GPD1, P21695); 1-acyl-sn-glycerol-3-phosphate acyltransferase alpha (AGPAT1, Q99943); Diacylglycerol O-acyltransferase 1 (DGAT1, O75907); Phosphatidate phosphatase LPIN1 (LPIN1, Q14693)

Metabolites:
Coenzyme A; DG(20:0/16:0/0:0); Dihydroxyacetone phosphate; Eicosanoyl-CoA; Glycerol 3-phosphate; Hydrogen Ion; Isotridecanoyl-CoA; LPA(20:0/0:0); NAD; NADH; PA(20:0/16:0); Palmityl-CoA; Phosphate; TG(20:0/16:0/i-13:0); Water

Steps:
1. NADH + Dihydroxyacetone phosphate + Hydrogen Ion => NAD + Glycerol 3-phosphate; catalyst: Glycerol-3-phosphate dehydrogenase [NAD(+)], cytoplasmic (GPD1)
2. Eicosanoyl-CoA + Glycerol 3-phosphate => Coenzyme A + LPA(20:0/0:0); catalyst: Glycerol-3-phosphate acyltransferase 1, mitochondrial (GPAM)
3. LPA(20:0/0:0) + Palmityl-CoA => Coenzyme A + PA(20:0/16:0); catalyst: 1-acyl-sn-glycerol-3-phosphate acyltransferase alpha (AGPAT1)
4. Water + PA(20:0/16:0) => DG(20:0/16:0/0:0) + Phosphate; catalyst: Phosphatidate phosphatase LPIN1 (LPIN1)
5. DG(20:0/16:0/0:0) + Isotridecanoyl-CoA => Coenzyme A + TG(20:0/16:0/i-13:0); catalyst: Diacylglycerol O-acyltransferase 1 (DGAT1)

Linked pathways:
Glycolysis via Dihydroxyacetone phosphate

References:
PMID 18238778, PMID 21873652, PMID 16214399, PMID 8944226, PMID 24549054, PMID 7772607, PMID 14702039, PMID 17974005